One subsystem of Path2Models BMID000000142410, a genome-scale metabolic model of Corynebacterium glutamicum (strain ATCC 13032 / K051): 4 reactions and 3 genes.
The model assigns no subsystems; reactions are grouped by the KEGG pathway of their KEGG reaction, so a group may be only a fragment of its pathway. Arrows are two-way because the pipeline did not curate directions.

- H(+) + 3-phospho-D-glycerate + ADP <=> D-glycerate + ATP in the intracellular. ATP:(R)-glycerate 3-phosphotransferase (EC 2.7.1.31), encoded by WA5_2000.
- a 1,2-diacylglycerol-3-phosphate + CoA <=> 1-acyl-sn-glycerol 3-phosphate + acyl-CoA in the intracellular. acyl-CoA:1-acyl-sn-glycerol-3-phosphate 2-O-acyltransferase (EC 2.3.1.51), encoded by WA5_2104.
- H(+) + sn-glycerol 3-phosphate(2-) + ADP <=> ATP + alditol in the intracellular. ATP:glycerol 3-phosphotransferase (EC 2.7.1.30), encoded by WA5_2790.
- H2O + sn-glycerol 3-phosphate(2-) <=> alditol + phosphate in the intracellular. sn-glycerol-3-phosphate phosphohydrolase (EC 3.1.3.21), encoded by WA5_2790.

Genes: WA5_2000, WA5_2104, WA5_2790

Subsystem: Glycerolipid metabolism